A KEGG organism pathway
Organism: Streptomyces sp. WP-1 (Prokaryotes > Bacteria > Actinomycetota > Streptomyces)
Genes are placed on KEGG's reference pathway by orthology. The organism may not use every step.
Only part of this genome's gene assignments is listed here.

Reaction sequence 1 (genes listed for only part of it):
1. Sulfate => Adenylyl sulfate. ATP + Sulfate <=> Diphosphate + Adenylyl sulfate (R00529, EC 2.7.7.4). Catalysed by sulfate adenylyltransferase subunit 2: cysD (QHG49_08010).
2. Adenylyl sulfate => 3'-Phosphoadenylyl sulfate. ATP + Adenylyl sulfate <=> ADP + 3'-Phosphoadenylyl sulfate (R00509, EC 2.7.1.25). Catalysed by adenylylsulfate kinase: cysC (QHG49_08005).
3. 3'-Phosphoadenylyl sulfate => Sulfite. Reaction R02021.
4. Sulfite => Hydrogen sulfide. Reaction R00858 or R00859.

Name of this pathway: Sulfur cycle - Streptomyces sp. WP-1
KEGG pathway strw01320
Class: Pathway map

Modules complete in this genome:
  Assimilatory sulfate reduction, sulfate => H2S (M00176)
